One subsystem of Generic genome-scale metabolic model of Homo sapiens (QuantitativeBiology/ai-hackathon-humangem), a genome-scale metabolic model of Homo sapiens: 3 reactions and 3 genes.

- 5 H+ + heme + 3 NADPH + 3 O2 → biliverdin + CO + Fe2+ + 3 H2O + 3 NADP+ in the cytosol. Heme Oxygenase 1 (EC 1.14.14.18), encoded by HMOX1 or HMOX2. PMID 16356137.
- bilirubin-monoglucuronoside + UDP-glucuronate → bilirubin-bisglucuronoside + UDP in the endoplasmic reticulum. Bilirubin Di-Glucuronide Production (EC 2.4.1.17), encoded by UGT1A8. PMID 6806320, 19880533.
- bilirubin + UDP-glucuronate ⇌ bilirubin-monoglucuronoside + UDP in the cytosol. UDP-Glucuronosyltransferase 1-10 Precursor, Cytosol, no gene assigned. PMID 21749716.

Genes: HMOX1, HMOX2, UGT1A8

Subsystem: Heme degradation